Pathway: Tryptophan metabolism - Mycobacterium avium subsp. avium
KEGG pathway mavm00380
Organism: Mycobacterium avium subsp. avium (Prokaryotes > Bacteria > Actinomycetota > Mycobacterium)
Projected from a reference pathway through KEGG orthologs, so not all of it need apply to this organism.
Only part of this genome's gene assignments is listed here.
Class: Metabolism > Amino acid metabolism

Reactions:
3-Hydroxyanthranilate => Cinnavalininate. 2 3-Hydroxyanthranilate + 4 Oxygen <=> Cinnavalininate + 2 Superoxide + 2 Hydrogen peroxide + 2 H+ (R02670, EC 1.11.1.21, 1.11.1.6). Catalysed by catalase: katB (MAA44156_00938), katA_1 (MAA44156_01718), katE (MAA44156_03512), katA_2 (MAA44156_04364), katA_3 (MAA44156_04365); catalase-peroxidase: katG2 (MAA44156_01658).
Indole-3-acetaldehyde => Indole-3-acetate. Indole-3-acetaldehyde + NAD+ + H2O <=> Indole-3-acetate + NADH + H+ (R02678, EC 1.2.1.3). Catalysed by aldehyde dehydrogenase (NAD+): ald_1 (MAA44156_00616), aldA (MAA44156_02471), ald_3 (MAA44156_02925), ald_4 (MAA44156_03328), geoB_3 (MAA44156_04384), calB (MAA44156_04496).
(Indol-3-yl)acetamide => Indole-3-acetate. (Indol-3-yl)acetamide + H2O <=> Indole-3-acetate + Ammonia (R03096, EC 3.5.1.4). Catalysed by amidase: nylA_1 (MAA44156_00595), nylA_2 (MAA44156_02059), gatA_2 (MAA44156_02370), nylA_3 (MAA44156_02849).
3-Hydroxykynurenamine => 4,8-Dihydroxyquinoline. 3-Hydroxykynurenamine + Oxygen <=> 4,8-Dihydroxyquinoline + Ammonia + Hydrogen peroxide (R04907, EC 1.4.3.4). Catalysed by monoamine oxidase: puo (MAA44156_00632).
2-Oxoadipate => Glutaryl-CoA. 2-Oxoadipate + CoA + NAD+ <=> Glutaryl-CoA + CO2 + NADH + H+ (R01933, EC 1.2.1.-). Catalysed by dihydrolipoyl dehydrogenase: lpdC (MAA44156_04129).
Glutaryl-CoA => Crotonoyl-CoA. Glutaryl-CoA + Electron-transferring flavoprotein <=> Crotonoyl-CoA + Reduced electron-transferring flavoprotein + CO2 (R02488, EC 1.3.8.6). Catalysed by glutaryl-CoA dehydrogenase: mmgC_23 (MAA44156_04209).
Crotonoyl-CoA => (S)-3-Hydroxybutanoyl-CoA. (S)-3-Hydroxybutanoyl-CoA <=> Crotonoyl-CoA + H2O (R03026, EC 4.2.1.17). Catalysed by enoyl-CoA hydratase: echA8_3 (MAA44156_01150), MAA44156_02627, echA8_13 (MAA44156_03068); 3-hydroxyacyl-CoA dehydrogenase / enoyl-CoA hydratase / 3-hydroxybutyryl-CoA epimerase: fadJ_1 (MAA44156_01708), fadJ_2 (MAA44156_03291).
(S)-3-Hydroxybutanoyl-CoA => Acetoacetyl-CoA. (S)-3-Hydroxybutanoyl-CoA + NAD+ <=> Acetoacetyl-CoA + NADH + H+ (R01975, EC 1.1.1.35). Catalysed by 3-hydroxyacyl-CoA dehydrogenase / enoyl-CoA hydratase / 3-hydroxybutyryl-CoA epimerase: fadJ_1, fadJ_2.
Acetoacetyl-CoA => Acetyl-CoA. 2 Acetyl-CoA <=> CoA + Acetoacetyl-CoA (R00238, EC 2.3.1.9). Catalysed by acetyl-CoA C-acetyltransferase: MAA44156_00555, MAA44156_01561, fadA_3 (MAA44156_02284), MAA44156_02772, thlA_2 (MAA44156_03401).
5-Hydroxykynurenamine => 4,6-Dihydroxyquinoline. 5-Hydroxykynurenamine + H2O + Oxygen <=> 4,6-Dihydroxyquinoline + Ammonia + Hydrogen peroxide + H2O (R04908, EC 1.4.3.4). Catalysed by monoamine oxidase: puo.
Serotonin => 5-Hydroxyindoleacetaldehyde. Serotonin + H2O + Oxygen <=> 5-Hydroxyindoleacetaldehyde + Ammonia + Hydrogen peroxide (R02908, EC 1.4.3.4). Catalysed by monoamine oxidase: puo.
5-Hydroxyindoleacetaldehyde => 5-Hydroxyindoleacetate. 5-Hydroxyindoleacetaldehyde + NAD+ + H2O <=> 5-Hydroxyindoleacetate + H+ + NADH (R04903, EC 1.2.1.3). Catalysed by aldehyde dehydrogenase (NAD+): ald_1, aldA, ald_3, ald_4, geoB_3, calB.
Tryptamine => Indole-3-acetaldehyde. Tryptamine + H2O + Oxygen <=> Indole-3-acetaldehyde + Ammonia + Hydrogen peroxide (R02173, EC 1.4.3.4). Catalysed by monoamine oxidase: puo.
